Sulfur metabolism in an organism or community that the file does not name
Subsystem of Psychrobacter_sp_S7_bc06_testmultiplegenomes (TheMEMOLab/SalmonMicrobialGenomeAtlas_SMGA), a genome-scale metabolic model of an organism or community that the file does not name. It holds 4 reactions and 4 genes.

1. O3-Acetyl-L-serine acetate-lyase (adding hydrogen sulfide), EC 2.5.1.47
   O-Acetyl-L-serine + thiosulfate(2-) <=> Acetate + S-sulfocysteine  (cytosol)
   Genes: Psychrobacter_sp._S7_bc06__testmultiplegenomes.RAST.CDS.425

2. sulfite reductase (NADPH2), EC 1.8.1.2
   3 H2O + Hydrogen sulfide + 3 NADP+ <=> 5 H+ + 3 NADPH + Sulfite  (cytosol)
   Genes: Psychrobacter_sp._S7_bc06__testmultiplegenomes.RAST.CDS.1321

3. AMP,sulfite:thioredoxin-disulfide oxidoreductase(adenosine-5-phosphosulfate-forming)
   H2O + Phosphoadenosine phosphosulfate + Reduced thioredoxin => AMP + 2 H+ + phosphate + Sulfite + Oxidized thioredoxin  (cytosol)
   Genes: Psychrobacter_sp._S7_bc06__testmultiplegenomes.RAST.CDS.1323

4. Thioredoxin reductase (EC 1.8.1.9)
   H+ + NADPH + Oxidized thioredoxin <=> NADP+ + Reduced thioredoxin  (cytosol)
   Genes: Psychrobacter_sp._S7_bc06__testmultiplegenomes.RAST.CDS.481